pseudo reaction in Arabidopsis thaliana
Subsystem of Model Exported from COBRA Toolbox (emilpaulitz/PCM), a genome-scale metabolic model of Arabidopsis thaliana. It holds 15 reactions and 1 gene.

- 0.1305 beta-Carotene + [PR010401] Chlorophyll_a + 0.3212 [PR010401] Chlorophyll_b + 0.0112 Zeaxanthin + 0.0112 Antheraxanthin + 0.1497 Lutein + 0.0596 neoxanthin + 0.0112 Violaxanthin + 0.1 epsilon-Carotene + 0.1 7,8-Dihydro-beta-carotene + 0.1 (3Z)-Phytochromobilin -> Pigments in the chloroplast. PigmentPool (biomass), no gene assigned.
- 5 H2O, water + 10 Adenosine 5-triphosphate + NAD+ + 6 NADPH + 2.5 O2, oxygen + Glucose + 5 H+, proton + Pigments + Proteins + Lipid + Starch, X+5 glucose units + Secondary metabolites and precursors prod. in chloroplast + Nucleotides lump metabolite -> 5 NADP+ + 10 Adenosine 5-diphosphate + 10 Orthophosphate in the chloroplast. BiomassRxn (biomass), no gene assigned.
- 0.252 L-Glutamyl-tRNA(Glu) + 0.301 L-Alanyl-tRNA + 0.262 L-Arginyl-tRNA(Arg) + 0.073 L-Cysteinyl-tRNA(Cys) + 0.267 Glycyl-tRNA(Gly) + 0.341 L-Seryl-tRNA(Ser) + 0.225 L-Lysyl-tRNA + 0.094 L-Methionyl-tRNA + 0.162 L-Asparaginyl-tRNA(Asn) + 0.194 L-Isoleucyl-tRNA(Ile) + 0.257 L-Valyl-tRNA(Val) + 0.209 L-Aspartyl-tRNA(Asp) + 0.105 L-Tyrosyl-tRNA(Tyr) + 0.502 L-Tryptophanyl-tRNA(Trp) + 0.122 L-Prolyl-tRNA(Pro) + 0.147 Glutaminyl-tRNA + 0.094 L-Histidyl-tRNA(His) + 0.377 L-Leucyl-tRNA + 0.156 L-Phenylalanyl-tRNA(Phe) + 0.192 L-Threonyl-tRNA(Thr) -> 0.252 tRNA(Glu) + Proteins + 0.301 tRNA(Ala) + 0.262 tRNA(Arg) + 0.073 tRNA(Cys) + 0.267 tRNA(Gly) + 0.341 tRNA(Ser) + 0.225 tRNA(Lys) + 0.094 tRNA(Met) + 0.162 tRNA(Asn) + 0.194 tRNA(Ile) + 0.257 tRNA(Val) + 0.209 tRNA(Asp) + 0.105 tRNA(Tyr) + 0.502 tRNA(Trp) + 0.122 tRNA(Pro) + 0.147 tRNA(Gln) + 0.094 tRNA(His) + 0.377 tRNA(Leu) + 0.156 tRNA(Phe) + 0.192 tRNA(Thr) in the chloroplast. ProteinPool (biomass), no gene assigned.
- Magnesium_cation [cytosol] <-> Magnesium_cation [chloroplast]. Magnesium Exchange, no gene assigned.
- Glucose -> alpha-D-Glucose in the chloroplast. Convert general glucose to alpha-glucose, no gene assigned.
- Glucose -> beta-D-Glucose in the chloroplast. Convert general glucose to beta-glucose, no gene assigned.
- H2O, water + Adenosine 5-triphosphate -> Diphosphate, Pyrophosphate + Adenosine 5-monophosphate + H+, proton in the chloroplast. ATP pyrophosphohydrolase (EC 3.1.4.1, 3.6.1.8, 3.6.1.9), no gene assigned.
- NAD+ + NADPH <-> NADH + NADP+ in the chloroplast. NADPH:NAD+ oxidoreductase (EC 1.6.1.1, 1.6.1.2, 1.6.1.3), no gene assigned.
- 0.31 dATP + 0.18 dGTP + 0.16 dTTP + 0.19 dCTP + 0.16 dUTP <-> Nucleotides lump metabolite in the chloroplast. nucelotidePool (biomass), no gene assigned.
- Pyridoxamine phosphate + Pyridoxal phosphate + Pyridoxine phosphate + Pyridoxine + Pyridoxal + Pyridoxamine <-> B6 vitamers in the chloroplast. Pool for B6 vitamers, encoded by PSEUDO.
- 0.1 Glutathione [chloroplast] + 0.1 5,6,7,8-Tetrahydrofolate [chloroplast] + 0.1 Geranyl_diphosphate [chloroplast] + 0.1 Geranylgeranyl_diphosphate [chloroplast] + 0.1 Tetrahydropteroyltri-L-glutamate [chloroplast] + 0.1 Plastoquinone-9 [chloroplast] + 0.1 Xanthoxin [cytosol] + 0.1 4-Aminobenzoate; p-ABA [cytosol] + 0.1 trans-Zeatin riboside [cytosol] + 0.1 FMN; Riboflavin-5-phosphate [chloroplast] + 0.1 FAD; Flavin adenine dinucleotide [chloroplast] + 0.1 Riboflavin [cytosol] + 0.1 Thiamin monophosphate [chloroplast] + 0.1 S-Sulfo-L-cysteine [chloroplast] + 0.1 Phylloquinone [chloroplast] + 0.1 Isoprene [chloroplast] + 0.1 Isochorismate [cytosol] + 0.1 Strigol [cytosol] + 0.1 ent-Kaurene [cytosol] + 0.1 alpha-Tocopherol [cytosol] + B6 vitamers [chloroplast] + 0.1 Melatonin precursor export pseudo metabolite [chloroplast] <-> Secondary metabolites and precursors prod. in chloroplast [chloroplast]. precursorPool (biomass), no gene assigned.
Boundary reactions, chloroplast, leaves the system: H+, proton; H2O, water; (2E,4E,6E)-7-Hydroxy-4-methylhepta-2,4,6-trienal; beta-Ionone.